Arginine biosynthesis - Gluconobacter oxydans 621H
KEGG pathway gox00220
Organism: Gluconobacter oxydans 621H (Prokaryotes > Bacteria > Alphaproteobacteria > Gluconobacter)
Projected from a reference pathway through KEGG orthologs, so not all of it need apply to this organism.
Class: Metabolism > Amino acid metabolism

## Ornithine biosynthesis, glutamate => ornithine (module M00028, complete in this genome)
Step 1: L-Glutamate => N-Acetyl-L-glutamate. Acetyl-CoA + L-Glutamate <=> CoA + N-Acetyl-L-glutamate (R00259, EC 2.3.1.1). Catalysed by glutamate N-acetyltransferase / amino-acid N-acetyltransferase: GOX1676.
Step 2: N-Acetyl-L-glutamate => N-Acetyl-L-glutamate 5-phosphate. ATP + N-Acetyl-L-glutamate <=> ADP + N-Acetyl-L-glutamate 5-phosphate (R02649, EC 2.7.2.8). Catalysed by acetylglutamate kinase: GOX1829.
Step 3: N-Acetyl-L-glutamate 5-phosphate => N-Acetyl-L-glutamate 5-semialdehyde. N-Acetyl-L-glutamate 5-semialdehyde + Orthophosphate + NADP+ <=> N-Acetyl-L-glutamate 5-phosphate + NADPH + H+ (R03443, EC 1.2.1.38). Catalysed by N-acetyl-gamma-glutamyl-phosphate reductase: GOX1444.
Step 4: N-Acetyl-L-glutamate 5-semialdehyde => N-Acetylornithine. N-Acetylornithine + 2-Oxoglutarate <=> N-Acetyl-L-glutamate 5-semialdehyde + L-Glutamate (R02283, EC 2.6.1.11). Catalysed by acetylornithine/N-succinyldiaminopimelate aminotransferase: GOX1237.
Step 5: N-Acetylornithine <=> L-Ornithine. N-Acetylornithine + L-Glutamate <=> L-Ornithine + N-Acetyl-L-glutamate (R02282, EC 2.3.1.35). Catalysed by glutamate N-acetyltransferase / amino-acid N-acetyltransferase: GOX1676.

## Arginine biosynthesis, ornithine => arginine (module M00844, complete in this genome)
Step 1: Carbamoyl phosphate + L-Ornithine => L-Citrulline. Carbamoyl phosphate + L-Ornithine <=> Orthophosphate + L-Citrulline (R01398, EC 2.1.3.3). Catalysed by ornithine carbamoyltransferase: GOX1236.
Step 2: L-Citrulline + L-Aspartate => N-(L-Arginino)succinate. ATP + L-Citrulline + L-Aspartate <=> AMP + Diphosphate + N-(L-Arginino)succinate (R01954, EC 6.3.4.5). Catalysed by argininosuccinate synthase: GOX0255.
Step 3: N-(L-Arginino)succinate => L-Arginine + Fumarate. N-(L-Arginino)succinate <=> Fumarate + L-Arginine (R01086, EC 4.3.2.1). Catalysed by argininosuccinate lyase: GOX1955.

## Ornithine-ammonia cycle (module M00978, partly present)
Step 1: Ammonia => L-Glutamine. ATP + L-Glutamate + Ammonia <=> ADP + Orthophosphate + L-Glutamine (R00253, EC 6.3.1.2). Catalysed by glutamine synthetase: GOX1101.
Step 2: L-Glutamine => Carbamoyl phosphate. 2 ATP + L-Glutamine + HCO3- + H2O <=> 2 ADP + Orthophosphate + L-Glutamate + Carbamoyl phosphate (R00575, EC 6.3.5.5). Catalysed by carbamoyl-phosphate synthase large subunit: GOX0322; carbamoyl-phosphate synthase small subunit: GOX0321.
Step 3: Carbamoyl phosphate => L-Citrulline. Reaction R01398 (GOX1236), as in step 1 of module M00844.
Step 4: L-Citrulline => N-(L-Arginino)succinate. Reaction R01954 (GOX0255), as in step 2 of module M00844.
Step 5: N-(L-Arginino)succinate => L-Arginine. Reaction R01086 (GOX1955), as in step 3 of module M00844.
Step 6: L-Arginine => CO2 + Ammonia. Reaction R13308. No gene is listed for this step.

## Further reactions
* L-Glutamine => Ammonia. L-Glutamine + H2O <=> L-Glutamate + Ammonia (R00256, EC 3.5.1.2, 6.3.5.5). Catalysed by glutaminase: GOX2066; carbamoyl-phosphate synthase large subunit: GOX0322; carbamoyl-phosphate synthase small subunit: GOX0321; phosphoribosylformylglycinamidine synthase subunit PurQ / glutaminase: GOX2303.
* 2-Oxoglutarate => L-Glutamate. L-Aspartate + 2-Oxoglutarate <=> Oxaloacetate + L-Glutamate (R00355, EC 2.6.1.1). Catalysed by aspartate aminotransferase: GOX0190, GOX0189.

## Modules complete in this genome
* Ornithine biosynthesis, glutamate => ornithine (M00028)
* Arginine biosynthesis, ornithine => arginine (M00844)
